One subsystem of KBase model GCF_001548055.1, a genome-scale metabolic model of Sulfurospirillum cavolei: 12 reactions and 12 genes.
The model file names no subsystems; reactions are grouped by the subsystem or pathway that their identifiers have in BiGG, VMH, KEGG or MetaCyc, so a group may be only a fragment of its pathway.

1. acetyl-CoA:L-serine O-acetyltransferase, EC 2.3.1.30
   Acetyl-CoA + L-Serine → CoA + O-Acetyl-L-serine  (cytosol)
   Genes: UCH003_RS06195

2. O3-acetyl-L-serine:hydrogen-sulfide 2-amino-2-carboxyethyltransferase, EC 2.5.1.47, 2.5.1.65
   H2S + O-Acetyl-L-serine → Acetate + L-Cysteine  (cytosol)
   Genes: UCH003_RS05670

3. O4-succinyl-L-homoserine:hydrogen sulfide S-(3-amino-3-carboxypropyl)transferase, EC 2.5.1.-, 2.5.1.48
   H2S + O-Succinyl-L-homoserine → Succinate + Homocysteine  (cytosol)
   Genes: UCH003_RS05680 and UCH003_RS02775 and UCH003_RS00705

4. S-Adenosyl-L-methionine:L-homocysteine S-methyltransferase, EC 2.1.1.10
   S-Adenosyl-L-methionine + Homocysteine ⇌ S-Adenosyl-homocysteine + L-Methionine + H+  (cytosol)
   Genes: UCH003_RS06940

5. 5-Methyltetrahydropteroyltri-L-glutamate:L-homocysteine S-methyltransferase, EC 2.1.1.14
   Homocysteine + 5-Methyltetrahydropteroyltri-L-glutamate ⇌ L-Methionine + Tetrahydropteroyltri-L-glutamate  (cytosol)
   Genes: UCH003_RS08885

6. ATP:L-methionine S-adenosyltransferase, EC 2.5.1.6
   H2O + ATP + L-Methionine → Phosphate + PPi + S-Adenosyl-L-methionine + H+  (cytosol)
   Genes: UCH003_RS04170

7. L-methionine:oxidized-thioredoxin S-oxidoreductase, EC 1.8.4.13, 1.8.4.14
   H2O + L-Methionine + trdox ⇌ L-Methionine S-oxide + trdrd  (cytosol)
   Genes: UCH003_RS13195

8. O-acetyl-L-homoserine acetate-lyase (L-homocysteine forming)
   H2S2O3 + O-Acetyl-L-homoserine + trdrd → Acetate + H+ + Sulfite + Homocysteine + trdox  (cytosol)
   Genes: UCH003_RS05680 and UCH003_RS02775 and UCH003_RS00705

9. 5-Methyltetrahydrofolate:L-homocysteine S-methyltransferase, EC 2.1.1.13
   Homocysteine + 5-Methyltetrahydrofolate ⇌ L-Methionine + Tetrahydrofolate  (cytosol)
   Genes: UCH003_RS04805

10. ATP:S5-methyl-5-thio-D-ribose 1-phosphotransferase, EC 2.7.1.100
   ATP + 5-Methylthio-D-ribose ⇌ ADP + H+ + methylthioribose-1-phosphate  (cytosol)
   Genes: UCH003_RS09785

11. Acetyl-CoA:L-homoserine O-acetyltransferase, EC 2.3.1.31
   Acetyl-CoA + L-Homoserine → CoA + O-Acetyl-L-homoserine  (cytosol)
   Genes: UCH003_RS10925

12. O-acetyl-L-homoserine:hydrogen sulfide S-(3-amino-3-carboxypropyl)transferase, EC 2.5.1.49, 4.2.99.10
   H2S + O-Acetyl-L-homoserine → Acetate + Homocysteine  (cytosol)
   Genes: UCH003_RS05680 and UCH003_RS02775 and UCH003_RS00705

Genes: UCH003_RS06195, UCH003_RS06940, UCH003_RS05670, UCH003_RS05680, UCH003_RS02775, UCH003_RS00705, UCH003_RS08885, UCH003_RS04170, UCH003_RS09785, UCH003_RS13195, UCH003_RS10925, UCH003_RS04805

Subsystem: Cysteine and methionine metabolism